One subsystem of Path2Models BMID000000142721, a genome-scale metabolic model of Burkholderia pseudomallei 1026b: 32 reactions and 35 genes.
The model assigns no subsystems; reactions are grouped by the KEGG pathway of their KEGG reaction, so a group may be only a fragment of its pathway. Arrows are two-way because the pipeline did not curate directions.

- H(+) + diphosphate(3-) + UDP-D-glucose(2-) <=> H(+) + UTP (3-) + alpha-D-glucose 1-phosphate(2-) in the intracellular. UTP:alpha-D-glucose-1-phosphate uridylyltransferase (EC 2.7.7.9), encoded by BP1026B_I0543 or BP1026B_I1950 or BP1026B_II1799.
- alpha-D-glucose 6-phosphate(2-) <=> alpha-D-glucose 1-phosphate(2-) in the intracellular. alpha-D-Glucose 1-phosphate 1,6-phosphomutase (EC 5.4.2.10, 5.4.2.2, 5.4.2.5, 5.4.2.6, 5.4.2.8), encoded by BP1026B_I0653.
- H(+) + diphosphate(3-) + CDP-D-glucose(2-) <=> H(+) + CTP(3-) + alpha-D-glucose 1-phosphate(2-) in the intracellular. CTP:alpha-D-glucose-1-phosphate cytidylyltransferase (EC 2.7.7.33), encoded by BP1026B_II0470.
- H(+) + diphosphate(3-) + UDP-N-acetyl-alpha-D-glucosamine(2-) <=> H(+) + UTP (3-) + N-acetyl-alpha-D-glucosamine 1-phosphate(2-) in the intracellular. UTP:N-acetyl-alpha-D-glucosamine-1-phosphate uridylyltransferase (EC 2.7.7.23), encoded by BP1026B_I3195.
- H(+) + CoA + N-acetyl-alpha-D-glucosamine 1-phosphate(2-) <=> acetyl-CoA(4-) + alpha-D-glucosamine 1-phosphate(1-) in the intracellular. Acetyl-CoA:D-glucosamine-1-phosphate N-acetyltransferase (EC 2.3.1.157), encoded by BP1026B_I3195.
- H(+) + CoA + N-acetyl-D-glucosamine 6-phosphate <=> acetyl-CoA(4-) + 2-ammonio-2-deoxy-D-glucopyranose 6-phosphate(1-) in the intracellular. acetyl-CoA:D-glucosamine-6-phosphate N-acetyltransferase (EC 2.3.1.4), encoded by BP1026B_I3007.
- L-glutamine zwitterion + beta-D-fructofuranose 6-phosphate(2-) <=> 2-ammonio-2-deoxy-D-glucopyranose 6-phosphate(1-) + L-glutamate in the intracellular. L-glutamine:D-fructose-6-phosphate isomerase (deaminating) (EC 2.6.1.16), encoded by BP1026B_I2228 or BP1026B_I3196 or BP1026B_II2159.
- H2O + N-acetyl-D-glucosamine 6-phosphate <=> acetate + 2-ammonio-2-deoxy-D-glucopyranose 6-phosphate(1-) in the intracellular. N-Acetyl-D-glucosamine-6-phosphate amidohydrolase (EC 3.5.1.25), encoded by BP1026B_I3007.
- alpha-D-glucosamine 1-phosphate(1-) <=> 2-ammonio-2-deoxy-D-glucopyranose 6-phosphate(1-) in the intracellular. D-Glucosamine 1-phosphate 1,6-phosphomutase (EC 5.4.2.10, 5.4.2.2), encoded by BP1026B_I2180.
- H2O + 2-ammonio-2-deoxy-D-glucopyranose 6-phosphate(1-) <=> NH4(+) + beta-D-fructofuranose 6-phosphate(2-) in the intracellular. D-glucosamine-6-phosphate aminohydrolase (ketol isomerizing) (EC 3.5.99.6), encoded by BP1026B_I2228 or BP1026B_I3196 or BP1026B_II2159.
- beta-D-fructofuranose 6-phosphate(2-) <=> alpha-D-glucose 6-phosphate(2-) in the intracellular. alpha-D-Glucose 6-phosphate ketol-isomerase (EC 5.3.1.9), encoded by BP1026B_I1348.
- H(+) + alpha-D-glucose 6-phosphate(2-) + ADP <=> ATP + alpha-D-glucose in the intracellular. ATP:alpha-D-glucose 6-phosphotransferase (EC 2.7.1.1, 2.7.1.2), encoded by BP1026B_I0707.
- an oligophosphate + alpha-D-glucose <=> an oligophosphate + alpha-D-glucose 6-phosphate(2-) in the intracellular. Polyphosphate:D-glucose 6-phosphotransferase (EC 2.7.1.63), encoded by BP1026B_I0707.
- H(+) + ADP + beta-D-fructofuranose 6-phosphate(2-) <=> beta-D-fructofuranose + ATP in the intracellular. ATP:D-fructose 6-phosphotransferase (EC 2.7.1.1, 2.7.1.4), encoded by BP1026B_I2724 or BP1026B_I3188.
- beta-D-fructofuranose 6-phosphate(2-) <=> D-mannopyranose 6-phosphate(2-) in the intracellular. D-mannose-6-phosphate aldose-ketose-isomerase (EC 5.3.1.8), encoded by BP1026B_II0241.
- alpha-D-mannose 1-phosphate(2-) <=> D-mannopyranose 6-phosphate(2-) in the intracellular. D-mannose 6-phosphate 1,6-phosphomutase (EC 5.4.2.8), encoded by BP1026B_I0653.
- H2O + GDP-4-dehydro-6-deoxy-alpha-D-mannose(2-) <=> GDP-alpha-D-mannose in the intracellular. GDP-mannose 4,6-hydro-lyase (GDP-4-dehydro-6-deoxy-D-mannose-forming) (EC 4.2.1.47), encoded by BP1026B_I0513 or BP1026B_II1806.
- UDP-D-glucose(2-) <=> UDP-alpha-D-galactose in the intracellular. UDP-glucose 4-epimerase (EC 5.1.3.2), encoded by BP1026B_I0640 or BP1026B_I0645 or BP1026B_I0649.
- H2O + UDP-N-acetyl-alpha-D-glucosamine(2-) <=> H(+) + UDP + N-acetyl-alpha-D-mannosamine in the intracellular. UDP-N-acetyl-D-glucosamine 2-epimerase (EC 3.2.1.-, 3.2.1.183, 5.1.3.14), encoded by BP1026B_II2167.
- UDP-4-deoxy-4-formamido-beta-L-arabinose + ditrans,octacis-undecaprenyl phosphate <=> 4-deoxy-4-formamido-alpha-L-arabinopyranosyl di-trans,octa-cis-undecaprenyl phosphate + UDP in the intracellular. UDP-4-deoxy-4-formamido-L-arabinose:undecaprenyl-phosphate 4-deoxy-4-formamido-L-arabinosyltransferase (EC 2.4.2.-, 2.7.8.30, 2.7.8.-), encoded by BP1026B_I1405.
- UDP-N-acetyl-alpha-D-glucosamine(2-) <=> UDP-N-acetyl-alpha-D-mannosamine in the intracellular. UDP-N-acetyl-D-glucosamine 2-epimerase (EC 5.1.3.14), encoded by BP1026B_II2167.
- UDP-N-acetyl-alpha-D-glucosamine(2-) + phosphoenolpyruvate <=> UDP-N-acetyl-3-O-(1-carboxylatovinyl)-alpha-D-glucosamine + phosphate in the intracellular. Phosphoenolpyruvate:UDP-N-acetyl-D-glucosamine 1-carboxyvinyl-transferase (EC 2.5.1.7), encoded by BP1026B_I3370 or BP1026B_II1079.
- H(+) + NADH(2-) + UDP-N-acetyl-3-O-(1-carboxylatovinyl)-alpha-D-glucosamine <=> UDP-N-acetyl-alpha-D-muramate + NAD(+) in the intracellular. UDP-N-acetylmuramate:NADP+ oxidoreductase (EC 1.1.1.158), encoded by BP1026B_I2680.
- H2O + UDP-D-glucose(2-) + 2 NAD(+) <=> 3 H(+) + 2 NADH(2-) + UDP-alpha-D-glucuronate(3-) in the intracellular. UDP-glucose:NAD+ 6-oxidoreductase (EC 1.1.1.22), encoded by BP1026B_I0801 or BP1026B_II1964.
- H(+) + NADH(2-) + CDP-4-dehydro-6-deoxy-D-glucose(2-) <=> CDP-4-dehydro-3,6-dideoxy-D-glucose(2-) + H2O + NAD(+) in the intracellular. CDP-4-dehydro-3,6-dideoxy-D-glucose:NAD+ 3-oxydoreductase (EC 1.17.1.1), encoded by BP1026B_II0472.
- H(+) + CDP-4-dehydro-6-deoxy-D-glucose(2-) + NADPH <=> CDP-4-dehydro-3,6-dideoxy-D-glucose(2-) + H2O + NADP(+) in the intracellular. CDP-4-dehydro-3,6-dideoxy-D-glucose:NADP+ 3-oxydoreductase (EC 1.17.1.1), encoded by BP1026B_II0472.
- H(+) + UDP-N-acetyl-3-O-(1-carboxylatovinyl)-alpha-D-glucosamine + NADPH <=> NADP(+) + UDP-N-acetyl-alpha-D-muramate in the intracellular. UDP-N-acetylmuramate:NADP+ oxidoreductase (EC 1.1.1.158), encoded by BP1026B_I2680.
- N,N'-diacetylchitobiose + H2O <=> 2 N-acetyl-D-glucosamine in the intracellular. chitobiose N-acetylglucosaminohydrolase (EC 3.2.1.52), encoded by BP1026B_I0894 or BP1026B_I1984 or BP1026B_I3003.
- H2O + chitin <=> N-acetyl-D-glucosamine + chitin in the intracellular. D-Mannitol:NAD+ 2-oxidoreductase (EC 3.2.1.14), encoded by BP1026B_I1720.
- H2O + chitin <=> N-acetyl-D-glucosaminide + chitin in the intracellular. [1,4-(N-Acetyl-beta-D-glucosaminyl)]n glycanohydrolase (EC 3.2.1.14), encoded by BP1026B_I1720.
- 2 H(+) + N-acetyl-D-glucosamine 6-phosphate + Protein histidine <=> N-acetyl-D-glucosamine + Protein N(pi)-phospho-L-histidine in the intracellular. Protein-N(pai)-phosphohistidine:sugar N(pai)-phosphotransferase (EC 2.7.1.69), encoded by BP1026B_I3004.
- CDP-4-dehydro-6-deoxy-D-glucose(2-) + H2O <=> CDP-D-glucose(2-) in the intracellular. CDPglucose 4,6-hydro-lyase (EC 4.2.1.45), encoded by BP1026B_II0471.

Genes: BP1026B_I1348, BP1026B_I0653, BP1026B_I0707, BP1026B_I0543, BP1026B_I1950, BP1026B_II1799, BP1026B_I0801, BP1026B_II1964, BP1026B_I2724, BP1026B_I3188, BP1026B_II0241, BP1026B_I0513, BP1026B_II1806, BP1026B_I0640, BP1026B_I0645, BP1026B_I0649, BP1026B_I2228, BP1026B_I3196, BP1026B_II2159, BP1026B_II0470, BP1026B_I3195, BP1026B_II2167, BP1026B_I3007, BP1026B_I2180, BP1026B_I1405, BP1026B_I3370, BP1026B_II1079, BP1026B_I2680, BP1026B_I0894, BP1026B_I1984, BP1026B_I3003, BP1026B_I1720, BP1026B_I3004, BP1026B_II0471, BP1026B_II0472

Subsystem: Amino sugar and nucleotide sugar metabolism